AGORA2 Escherichia coli p0305293 1: CoA synthesis
Organism: Escherichia coli p0305293 1
12 reactions and 10 genes.

1. 3-methyl-2-oxobutanoate hydroxymethyltransferase (MOHMT), EC 2.1.2.11
   3-methyl-2-oxobutanoate + H2O + 5,10-Methylenetetrahydrofolate -> 2-Dehydropantoate + 5,6,7,8-Tetrahydrofolate  (cytosol)
   Genes: 1116089.3.306.peg

2. 2-dehydropantoate 2-reductase (DPR), EC 1.1.1.169
   2-Dehydropantoate + H+ + NADPH -> NADP+ + (R)-Pantoate  (cytosol)
   Genes: 1116089.3.600.peg

3. pantothenate synthase (PANTS), EC 6.3.2.1
   beta-alanine + ATP + (R)-Pantoate -> AMP + H+ + (R)-Pantothenate + Diphosphate  (cytosol)
   Genes: 1116089.3.305.peg

4. Pantothenate Kinase (PNTK), EC 2.7.1.33
   ATP + (R)-Pantothenate -> D-4-Phosphopantothenate + ADP + H+  (cytosol)
   Genes: 1116089.3.4065_7.peg

5. Phosphopantothenate-Cysteine Ligase (PPNCL3), EC 6.3.2.-, 6.3.2.5
   D-4-Phosphopantothenate + ATP + L-cysteine -> N-((R)-4-Phosphopantothenoyl)-L-cysteine + AMP + H+ + Diphosphate  (cytosol)
   Genes: ECP03052931_RS22335

6. Phosphopantothenoylcysteine Decarboxylase (PPCDC), EC 4.1.1.36
   N-((R)-4-Phosphopantothenoyl)-L-cysteine + H+ -> CO2 + Pantetheine 4-phosphate  (cytosol)
   Genes: 1116089.3.4470.peg

7. Phosphopantetheine Adenylyltransferase (Ec 2.7.7.3) (PTPAT)
   ATP + H+ + Pantetheine 4-phosphate -> Dephospho-CoA + Diphosphate  (cytosol)
   Genes: 1116089.3.4465_15.peg

8. Dephospho Coenzyme A Kinase (DPCOAK), EC 2.7.1.24
   ATP + Dephospho-CoA -> ADP + CoA + H+  (cytosol)
   Genes: 1116089.3.276_12.peg

9. ATP:Pantothenate 4-Phosphotransferase (r0578), EC 2.7.1.33
   ATP + pantetheine <-> ADP + H+ + Pantetheine 4-phosphate  (cytosol)
   Genes: 1116089.3.4065_7.peg

10. (R)-4-Phosphopantothenate:L-Cysteine Ligase Ec:6.3.2.5 (r0671)
   D-4-Phosphopantothenate + CTP + L-cysteine -> N-((R)-4-Phosphopantothenoyl)-L-cysteine + CMP + H+ + Diphosphate  (cytosol)
   Genes: 1116089.3.4470.peg

11. acyl-carrier protein synthase (ACPS1), EC 2.7.8.7
   apoprotein + CoA -> acyl carrier protein + H+ + adenosine 3,5-bismonophosphate(4-)  (cytosol)
   Genes: ECP03052931_RS15300

12. [acyl-carrier-protein] phosphodiesterase (ACPpds), EC 3.1.4.14
   acyl carrier protein + H2O -> apoprotein + H+ + Pantetheine 4-phosphate  (cytosol)
   Genes: ECP03052931_RS02860